Glycerolipid metabolism in Pseudomonas aeruginosa UCBPP-PA14
Subsystem of denitrification_NO_state (tracykuper/mimics), a genome-scale metabolic model of Pseudomonas aeruginosa UCBPP-PA14. It holds 13 reactions and 9 genes.

- ATP + Glycerol => ADP + Glycerol-3-phosphate in the default. Glycerol kinase (EC 2.7.1.30), encoded by glpK [PA14_17960] or glpK [PA14_18010] or PA14_45190. Rhea 21644, 21645; KEGG R00847; MetaNetX MNXR69177.
- Glycerol-3-phosphate + Hexadecenoyl-ACP => ACP + 1-hexadec-9-enoyl-sn-glycerol 3-phosphate in the default. glycerol-3-phosphate acyltransferase (C16:1) (EC 2.3.1.15), encoded by PA14_07580 and plsX [PA14_25640]. MetaNetX MNXR82925. *JAB 12/12/13 - req. for cpd15532[c] synthesis, direct translation from Burk for lipid pathway GPRs, needs curation based on literature, originally ((BCAL2770 - 3e-22, PlsY and BCAL2879 - 3e-71, PlsX) or (BCAL0991 - 3e-71, PlsX and BCAL2770 - 3e-22, PlsY))
- Hexadecenoyl-ACP + 1-hexadec-9-enoyl-sn-glycerol 3-phosphate => ACP + 1,2-dihexadec-9-enoyl-sn-glycerol 3-phosphate in the default. 1-hexadec-7-enoyl-sn-glycerol 3-phosphate O-acyltransferase (n-C16:1) (EC 2.3.1.51), encoded by PA14_00060 or PA14_56570 or PA14_31750. MetaNetX MNXR81585. *JAB 12/12/13 - req. for cpd15532[c] synthesis, direct translation from Burk for lipid pathway GPRs, needs curation based on literature, originally ((BCAL0901 - 1e-56) or (BCAL3137 - 9e-30) or (BCAL1384 - 3e-38))
- CTP + 1,2-dihexadec-9-enoyl-sn-glycerol 3-phosphate => PPi + CDP-1,2-dihexadec-9-enoylglycerol + H+ in the default. CDP-diacylglycerol synthetase (n-C16:1) (EC 2.7.7.41), encoded by cdsA [PA14_17120] or cdsA [PA14_31760]. MetaNetX MNXR68652. *JAB 12/12/13 - req. for cpd15532[c] synthesis, direct translation from Burk for lipid pathway GPRs, needs curation based on literature, originally ((BCAL2086 - 3e-24, annotated as cdsA) or (BCAL1383 - 8e-79))
- Glycerol-3-phosphate + Octadecenoyl-ACP => ACP + 1-octadec-11-enoyl-sn-glycerol 3-phosphate in the default. glycerol-3-phosphate acyltransferase (C18:1) (EC 2.3.1.15), encoded by PA14_07580 and plsX [PA14_25640]. MetaNetX MNXR82928. *JAB 12/13/13 - req. for cpd15534[c] synthesis, direct translation from Burk for lipid pathway GPRs, needs curation based on literature, originally ((BCAL2770 - 3e-22, PlsY and BCAL2879 - 3e-71, PlsX) or (BCAL0991 - 3e-71, PlsX and BCAL2770 - 3e-22, PlsY))
- Octadecenoyl-ACP + 1-octadec-11-enoyl-sn-glycerol 3-phosphate => ACP + 1,2-dioctadec-11-enoyl-sn-glycerol 3-phosphate in the default. 1-octadec-7-enoyl-sn-glycerol 3-phosphate O-acyltransferase (n-C18:1) (EC 2.3.1.51), encoded by PA14_00060 or PA14_56570 or PA14_31750. MetaNetX MNXR81588. *JAB 12/13/13 - req. for cpd15534[c] synthesis, direct translation from Burk for lipid pathway GPRs, needs curation based on literature, originally ((BCAL0901 - 1e-56) or (BCAL3137 - 9e-30) or (BCAL1384 - 3e-38))
- CTP + 1,2-dioctadec-11-enoyl-sn-glycerol 3-phosphate => PPi + CDP-1,2-dioctadec-11-enoylglycerol + H+ in the default. CDP-diacylglycerol synthetase (n-C18:1) (EC 2.7.7.41), encoded by cdsA [PA14_17120] or cdsA [PA14_31760]. MetaNetX MNXR68654. *JAB 12/13/13 - req. for cpd15534[c] synthesis, direct translation from Burk for lipid pathway GPRs, needs curation based on literature, originally ((BCAL2086 - 3e-24, annotated as cdsA) or (BCAL1383 - 8e-79))
- Glycerol-3-phosphate + Palmitoyl-ACP => ACP + 1-hexadecanoyl-sn-glycerol 3-phosphate in the default. glycerol-3-phosphate acyltransferase (C16:0) (EC 2.3.1.15), encoded by plsB [PA14_16860] or PA14_07580. MetaNetX MNXR69067. *JAB 12/19/13 - fatty acid and lipid pathways from Burk mods, GPRs double checked by JAB
- Palmitoyl-ACP + 1-hexadecanoyl-sn-glycerol 3-phosphate => ACP + 1,2-dihexadecanoyl-sn-glycerol 3-phosphate in the default. 1-hexadecanoyl-sn-glycerol 3-phosphate O-acyltransferase (n-C16:0) (EC 2.3.1.51), encoded by PA14_00060 or PA14_56570 or PA14_31750. MetaNetX MNXR81583. *JAB 12/19/13 - fatty acid and lipid pathways from Burk mods, GPRs double checked by JAB
- CTP + 1,2-dihexadecanoyl-sn-glycerol 3-phosphate => PPi + CDP-1,2-dihexadecanoylglycerol + H+ in the default. CDP-diacylglycerol synthetase (n-C16:0) (EC 2.7.7.41), encoded by cdsA [PA14_17120]. MetaNetX MNXR82153. *ASB 02/18/15 - PA2536 was removed from the GPR. PA2536 is a probable gene but may not be functional. PA3651 is essential in vitro. For these reasons, we removed PA2536 from the GPR // JAB 12/12/13 - req. for cpd15531[c] synthesis, direct translation from Burk for lipid pathway GPRs, needs curation based on literature, originally ((BCAL2086 - 3e-24, but annotated as cdsA) or (BCAL1383 - 8e-79))
- Glycerol-3-phosphate + strcoa => CoA + 1-octadecanoyl-sn-glycerol 3-phosphate in the default. stearoyl-glycerol-3-phosphate O-acyltransferase (EC 2.3.1.15), encoded by plsB [PA14_16860] or PA14_07580. *JAB 12/19/13 - fatty acid and lipid pathways from Burk mods, GPRs double checked by JAB
- Octadecanoyl-ACP + 1-octadecanoyl-sn-glycerol 3-phosphate => ACP + 1,2-dioctadecanoyl-sn-glycerol 3-phosphate in the default. 1-octadecanoyl-sn-glycerol 3-phosphate O-acyltransferase (n-C18:0) (EC 2.3.1.51), encoded by PA14_00060 or PA14_56570 or PA14_31750. MetaNetX MNXR81586. *JAB 12/19/13 - fatty acid and lipid pathways from Burk mods, GPRs double checked by JAB
- CTP + 1,2-dioctadecanoyl-sn-glycerol 3-phosphate => PPi + CDP-1,2-dioctadecanoylglycerol + H+ in the default. CDP-diacylglycerol synthetase (n-C18:0) (EC 2.7.7.41), encoded by cdsA [PA14_17120] or cdsA [PA14_31760]. MetaNetX MNXR82154. *JAB 12/19/13 - fatty acid and lipid pathways from Burk mods, GPRs double checked by JAB